One subsystem of phaeogem Ectocarpus sp6 SP, a genome-scale metabolic model of Ectocarpus: 4 reactions and 8 genes.

1. D-Mannitol:NAD+ 2-oxidoreductase
   NAD+ + D-mannitol → keto-D-fructose + NADH + H+  (cytosol)
   Genes: (Ecto_sp6_S_contig344_10265_1 and Ecto_sp6_S_contig84_17588_1) or (Ecto_sp6_S_contig27_8156_1)

2. RXN-14515
   keto-D-fructose → β-D-fructofuranose  (cytosol)

3. ATP:D-fructose 6-phosphotransferase
   β-D-fructofuranose + ATP → H+ + β-D-fructofuranose 6-phosphate + ADP  (cytosol)
   Genes: (Ecto_sp6_S_contig12_1965_1) or (Ecto_sp6_S_contig24_7495_1) or (Ecto_sp6_S_contig4_11352_1)

4. D-Mannitol-1-phosphate:NAD+ 5-oxidoreductase
   D-mannitol 1-phosphate + NAD+ ⇌ H+ + β-D-fructofuranose 6-phosphate + NADH  (cytosol)
   Genes: Ecto_sp6_S_contig44_12286_1 and Ecto_sp6_S_contig67_15588_1

Genes: Ecto_sp6_S_contig12_1965_1, Ecto_sp6_S_contig24_7495_1, Ecto_sp6_S_contig4_11352_1, Ecto_sp6_S_contig344_10265_1, Ecto_sp6_S_contig84_17588_1, Ecto_sp6_S_contig27_8156_1, Ecto_sp6_S_contig44_12286_1, Ecto_sp6_S_contig67_15588_1

Subsystem: mannitol cycle